Cofactor and Prosthetic Group Biosynthesis in an organism or community that the file does not name
Subsystem of SRR9220271.asm1 (Gibbons-Lab/2021_microbiome_course_data), a genome-scale metabolic model of an organism or community that the file does not name. It holds 97 reactions and 69 genes.
The model file names no subsystems; reactions are grouped by the subsystem or pathway that their identifiers have in BiGG, VMH, KEGG or MetaCyc, so a group may be only a fragment of its pathway.

1. 4-amino-4-deoxychorismate synthase (ADCS), EC 2.6.1.85
   Chorismate + L-Glutamine → 4-amino-4-deoxychorismate + L-Glutamate  (cytosol)
   Genes: k141_14_184

2. 4-aminobenzoate synthase (ADCL), EC 4.1.3.38
   4-amino-4-deoxychorismate → 4-Aminobenzoate + H+ + Pyruvate  (cytosol)
   Genes: k141_27_110

3. 1-deoxy-D-xylulose 5-phosphate synthase (DXPS), EC 2.2.1.7
   Glyceraldehyde 3-phosphate + H+ + Pyruvate → CO2 + 1-deoxy-D-xylulose 5-phosphate  (cytosol)
   Genes: k141_14_210

4. 1-deoxy-D-xylulose reductoisomerase (DXPRIi), EC 1.1.1.267
   1-deoxy-D-xylulose 5-phosphate + H+ + NADPH → 2-C-methyl-D-erythritol 4-phosphate + NADP+  (cytosol)

5. 2-C-methyl-D-erythritol 4-phosphate cytidylyltransferase (MEPCT), EC 2.7.7.60
   2-C-methyl-D-erythritol 4-phosphate + CTP + H+ → 4-(cytidine 5'-diphospho)-2-C-methyl-D-erythritol + Diphosphate  (cytosol)
   Genes: k141_27_101

6. 4-(cytidine 5'-diphospho)-2-C-methyl-D-erythritol kinase (CDPMEK), EC 2.7.1.148
   4-(cytidine 5'-diphospho)-2-C-methyl-D-erythritol + ATP → 2-phospho-4-(cytidine 5'-diphospho)-2-C-methyl-D-erythritol + ADP + H+  (cytosol)
   Genes: k141_53_92

7. 2-C-methyl-D-erythritol 2,4-cyclodiphosphate synthase (MECDPS), EC 4.6.1.12
   2-phospho-4-(cytidine 5'-diphospho)-2-C-methyl-D-erythritol → 2-C-methyl-D-erythritol 2,4-cyclodiphosphate + CMP  (cytosol)

8. Thiazole phosphate synthesis (THZPSN)
   ATP + L-Cysteine + 1-deoxy-D-xylulose 5-phosphate + L-Tyrosine → 4-Hydroxy-benzyl alcohol + 4-Methyl-5-(2-phosphoethyl)-thiazole + L-Alanine + AMP + CO2 + H2O + H+ + Diphosphate  (cytosol)
   Genes: k141_46_11 or k141_49_101 or k141_60_76

9. Thiamine-phosphate diphosphorylase (TMPPP), EC 2.5.1.3
   2-Methyl-4-amino-5-hydroxymethylpyrimidine diphosphate + 4-Methyl-5-(2-phosphoethyl)-thiazole + H+ → Diphosphate + Thiamin monophosphate  (cytosol)
   Genes: k141_36_7 or k141_36_9

10. Alanine transaminase (ALATA_L2)
   L-Alanine + Pyridoxal 5'-phosphate → Pyridoxamine 5'-phosphate + Pyruvate  (cytosol)
   Genes: k141_49_120

11. Hypothetical enyme (HYPOE), EC 3.1.3.74
   H2O + Pyridoxamine 5'-phosphate → Phosphate + Pyridoxamine  (cytosol)

12. Pyridoxamine kinase (PYDAMK), EC 2.7.1.35
   ATP + Pyridoxamine → ADP + H+ + Pyridoxamine 5'-phosphate  (cytosol)
   Genes: k141_36_34

13. Pyridoxamine 5'-phosphate oxidase (PYAM5PO), EC 1.4.3.5
   H2O + O2 + Pyridoxamine 5'-phosphate → Hydrogen peroxide + Ammonium + Pyridoxal 5'-phosphate  (cytosol)

14. D-alanine transaminase (ALATA_D2)
   D-Alanine + Pyridoxal 5'-phosphate → Pyridoxamine 5'-phosphate + Pyruvate  (cytosol)
   Genes: k141_49_120

15. Pyridoxal 5-phosphate phosphatase (PYDXPP), EC 3.1.3.74
   H2O + Pyridoxal 5'-phosphate → Phosphate + Pyridoxal  (cytosol)
   Genes: k141_14_233 or k141_39_4 or k141_52_27

16. Pyridoxal kinase (PYDXK), EC 2.7.1.35
   ATP + Pyridoxal → ADP + H+ + Pyridoxal 5'-phosphate  (cytosol)
   Genes: k141_36_34

17. Pyridoxal 5-phosphate synthase (PYDXS), EC 4.3.3.6
   Glyceraldehyde 3-phosphate + L-Glutamine + D-Ribulose 5-phosphate ⇌ L-Glutamate + 3 H2O + H+ + Phosphate + Pyridoxal 5'-phosphate  (cytosol)

18. Dihydrofolate synthase (DHFS), EC 6.3.2.12, 6.3.2.17
   ATP + Dihydropteroate + L-Glutamate → ADP + 7,8-Dihydrofolate + H+ + Phosphate  (cytosol)
   Genes: k141_46_15

19. Dihydrofolate reductase (DHFR), EC 1.5.1.3
   7,8-Dihydrofolate + H+ + NADPH ⇌ NADP+ + 5,6,7,8-Tetrahydrofolate  (cytosol)
   Genes: k141_27_156 or k141_36_106 or k141_36_107 or k141_37_92

20. Glutamyl-tRNA synthetase (GLUTRS), EC 6.1.1.17, 6.1.1.24
   ATP + L-Glutamate + TRNA (Glu) → AMP + L-Glutamyl-tRNA(Glu) + Diphosphate  (cytosol)
   Genes: k141_53_71

21. Glutamyl-tRNA reductase (GLUTRR), EC 1.2.1.70
   L-Glutamyl-tRNA(Glu) + H+ + NADPH → L-Glutamate 1-semialdehyde + NADP+ + TRNA (Glu)  (cytosol)

22. GSEALD
   L-Glutamate 1-semialdehyde + H2O + NADP+ → L-Glutamate + 2 H+ + NADPH  (cytosol)

23. Glutamate-1-semialdehyde aminotransferase (G1SAT), EC 5.4.3.8
   L-Glutamate 1-semialdehyde ⇌ 5-Amino-4-oxopentanoate  (cytosol)

24. Biotin synthase (ala-L producing) (BTS2)
   L-Cysteine + Dethiobiotin ⇌ L-Alanine + Biotin + 2 H+  (cytosol)
   Genes: k141_60_72

25. Biotin synthase (BTS3r), EC 2.8.1.6
   Dethiobiotin + 2 Sulfur ⇌ Biotin + Hydrogen sulfide  (cytosol)
   Genes: k141_60_72

26. Aspartate 1-decarboxylase (ASP1DC), EC 4.1.1.11, 4.1.1.15
   L-Aspartate + H+ → Beta-Alanine + CO2  (cytosol)
   Genes: k141_55_36

27. Pantothenate synthase (PANTS), EC 6.3.2.1
   Beta-Alanine + ATP + (R)-Pantoate → AMP + H+ + (R)-Pantothenate + Diphosphate  (cytosol)
   Genes: k141_36_83

28. Pantothenate kinase (PNTK), EC 2.7.1.33
   ATP + (R)-Pantothenate → D-4'-Phosphopantothenate + ADP + H+  (cytosol)
   Genes: k141_52_108

29. Phosphopantothenate-cysteine ligase (PPNCL2), EC 6.3.2.5
   D-4'-Phosphopantothenate + CTP + L-Cysteine → N-((R)-4-Phosphopantothenoyl)-L-cysteine + CMP + H+ + Diphosphate  (cytosol)
   Genes: k141_39_22

30. Phosphopantothenoylcysteine decarboxylase (PPCDC), EC 4.1.1.36
   N-((R)-4-Phosphopantothenoyl)-L-cysteine + H+ → CO2 + Pantetheine 4'-phosphate  (cytosol)
   Genes: k141_39_22

31. Pantetheine-phosphate adenylyltransferase (PTPATi), EC 2.7.7.3
   ATP + H+ + Pantetheine 4'-phosphate → Dephospho-CoA + Diphosphate  (cytosol)
   Genes: k141_29_18

32. Dephospho-CoA kinase (DPCOAK), EC 2.7.1.24
   ATP + Dephospho-CoA → ADP + CoA + H+  (cytosol)
   Genes: k141_9_17

33. Biotin synthase (BTS4), EC 2.8.1.6
   S-Adenosyl-L-methionine + Dethiobiotin + Sulfur → Biotin + 5'-Deoxyadenosine + H+ + L-Methionine  (cytosol)
   Genes: k141_60_72

34. 5'-deoxyadenosine nuclosidase (5DOAN)
   5'-Deoxyadenosine + H2O → 5'-deoxyribose + Adenine  (cytosol)
   Genes: k141_60_68

35. 3,4-Dihydroxy-2-butanone-4-phosphate synthase (DB4PS), EC 4.1.99.12
   D-Ribulose 5-phosphate → 3,4-dihydroxy-2-butanone 4-phosphate + Formate  (cytosol)
   Genes: k141_60_121

36. Riboflavin synthase (RBFSa), EC 2.5.1.78, 2.5.1.9
   4-(1-D-Ribitylamino)-5-aminouracil + 3,4-dihydroxy-2-butanone 4-phosphate → 6,7-Dimethyl-8-(1-D-ribityl)lumazine + 2 H2O + Phosphate  (cytosol)
   Genes: k141_60_120 or k141_60_122 or (k141_60_120 and k141_60_122)

37. Riboflavin synthase (RBFSb), EC 2.5.1.9
   2 6,7-Dimethyl-8-(1-D-ribityl)lumazine → 4-(1-D-Ribitylamino)-5-aminouracil + Riboflavin C17H20N4O6  (cytosol)
   Genes: k141_60_120 or k141_60_122 or (k141_60_120 and k141_60_122)

38. Flavin reductase (FLVR), EC 1.5.1.30, 1.5.1.41
   H+ + NADPH + Riboflavin C17H20N4O6 → NADP+ + Reduced riboflavin  (cytosol)
   Genes: k141_24_18

39. Riboflavin kinase (RBFK), EC 2.7.1.26
   ATP + Riboflavin C17H20N4O6 → ADP + FMN C17H19N4O9P + H+  (cytosol)
   Genes: k141_37_37

40. FMN adenylyltransferase (FMNAT), EC 2.7.7.2
   ATP + FMN C17H19N4O9P + H+ → FAD + Diphosphate  (cytosol)
   Genes: k141_37_37

41. FMN reductase (FMNRx), EC 1.5.1.-, 1.5.1.36, 1.5.1.39, 1.5.1.41, 1.5.1.42
   FMN C17H19N4O9P + H+ + NADH → Reduced FMN + NAD+  (cytosol)
   Genes: k141_42_73

42. 1-hydroxy-2-methyl-2-(E)-butenyl 4-diphosphate reductase (dmpp) (DMPPS), EC 1.17.1.2
   1-hydroxy-2-methyl-2-(E)-butenyl 4-diphosphate + H+ + NADH → Dimethylallyl diphosphate + H2O + NAD+  (cytosol)
   Genes: k141_36_84

43. Dimethylallyltranstransferase (DMATT), EC 2.5.1.1
   Dimethylallyl diphosphate + Isopentenyl diphosphate → Geranyl diphosphate + Diphosphate  (cytosol)
   Genes: k141_27_40 or k141_53_16

44. Geranyltranstransferase (GRTT), EC 2.5.1.10
   Geranyl diphosphate + Isopentenyl diphosphate → Farnesyl diphosphate + Diphosphate  (cytosol)
   Genes: k141_27_40 or k141_37_52 or k141_53_16

45. Octaprenyl pyrophosphate synthase (OCTDPS), EC 2.5.1.90
   Farnesyl diphosphate + 5 Isopentenyl diphosphate → All-trans-Octaprenyl diphosphate + 5 Diphosphate  (cytosol)
   Genes: k141_53_16

46. Undecaprenyl diphosphate synthase (UDCPDPS), EC 2.5.1.31
   Farnesyl diphosphate + 8 Isopentenyl diphosphate + H+ → 8 Diphosphate + Undecaprenyl diphosphate  (cytosol)
   Genes: k141_37_52 or (k141_37_52 and k141_53_16)

47. Isopentenyl-diphosphate D-isomerase (IPDDI), EC 5.3.3.2
   Isopentenyl diphosphate ⇌ Dimethylallyl diphosphate  (cytosol)
   Genes: k141_55_74

48. DTBTST
   2 S-Adenosyl-L-methionine + Dethiobiotin + Sulfur → Biotin + 2 5'-Deoxyadenosine + 2 L-Methionine  (cytosol)
   Genes: k141_60_72

49. GDP diphosphokinase (GDPDPK), EC 2.7.6.5
   ATP + GDP → AMP + H+ + Guanosine 3',5'-bis(diphosphate)  (cytosol)
   Genes: k141_47_44 or k141_60_10

50. Guanosine-3',5'-bis(diphosphate) 3'-diphosphatase (PPGPPDP), EC 3.1.7.2
   H2O + Guanosine 3',5'-bis(diphosphate) → GDP + Diphosphate  (cytosol)
   Genes: k141_47_44 or k141_60_10

51. Glutathione oxidoreductase (GTHOr), EC 1.8.1.7
   Oxidized glutathione + H+ + NADPH ⇌ 2 Reduced glutathione + NADP+  (cytosol)
   Genes: k141_34_5 or k141_36_159

52. Glutathione hydralase (periplasmic) (GTHRDHpp), EC 3.4.19.13
   Reduced glutathione + H2O → Cys Gly + L-Glutamate  (periplasm)

53. GTP cyclohydrolase I (GTPCI), EC 3.5.4.16
   GTP + H2O → 2-Amino-4-hydroxy-6-(erythro-1,2,3-trihydroxypropyl)dihydropteridine triphosphate + Formate + H+  (cytosol)

54. Dihydroneopterin triphosphate pyrophosphatase (DNTPPA), EC 3.6.1.67
   2-Amino-4-hydroxy-6-(erythro-1,2,3-trihydroxypropyl)dihydropteridine triphosphate + H2O → Dihydroneopterin monophosphate + H+ + Diphosphate  (cytosol)
   Genes: k141_24_137 or k141_36_81 or k141_3_80 or k141_55_101

55. Dihydroneopterin monophosphate dephosphorylase (DNMPPA), EC 3.6.1.-
   Dihydroneopterin monophosphate + H2O → Dihydroneopterin + Phosphate  (cytosol)
   Genes: k141_24_137 or k141_36_81 or k141_55_101

56. GTP cyclohydrolase II (25drapp) (GTPCII2), EC 3.5.4.25
   GTP + 3 H2O → 2,5-Diamino-6-(ribosylamino)-4-(3H)-pyrimidinone 5'-phosphate + Formate + 2 H+ + Diphosphate  (cytosol)
   Genes: k141_60_121

57. Diaminohydroxyphosphoribosylaminopryrimidine deaminase (25drapp) (DHPPDA2), EC 3.5.4.26
   2,5-Diamino-6-(ribosylamino)-4-(3H)-pyrimidinone 5'-phosphate + H2O + H+ → 5-Amino-6-(5'-phosphoribosylamino)uracil + Ammonium  (cytosol)
   Genes: k141_60_119

58. 5-amino-6-(5-phosphoribosylamino)uracil reductase (APRAUR), EC 1.1.1.193
   5-Amino-6-(5'-phosphoribosylamino)uracil + H+ + NADPH → 5-Amino-6-(5'-phosphoribitylamino)uracil + NADP+  (cytosol)
   Genes: k141_60_119

59. Pyrimidine phosphatase (PMDPHT), EC 3.1.3.-, 3.1.3.104
   5-Amino-6-(5'-phosphoribitylamino)uracil + H2O → 4-(1-D-Ribitylamino)-5-aminouracil + Phosphate  (cytosol)
   Genes: k141_52_27 or (k141_60_120 and k141_60_122)

60. GTP diphosphokinase (GTPDPK), EC 2.7.6.5
   ATP + GTP → AMP + Guanosine 3'-diphosphate 5'-triphosphate + H+  (cytosol)
   Genes: k141_47_44 or k141_60_10

61. Guanosine 3'-diphosphate 5'-triphosphate 3'-diphosphatase (GDPTPDP), EC 3.1.7.2
   Guanosine 3'-diphosphate 5'-triphosphate + H2O → GTP + Diphosphate  (cytosol)
   Genes: k141_60_10

62. Hydroxyethylthiazole kinase (HETZK), EC 2.7.1.50
   4-Methyl-5-(2-hydroxyethyl)-thiazole + ATP → 4-Methyl-5-(2-phosphoethyl)-thiazole + ADP + H+  (cytosol)
   Genes: k141_36_7 or k141_36_8

63. Hydroxymethylpyrimidine kinase (ATP) (HMPK1), EC 2.7.1.49
   4-Amino-5-hydroxymethyl-2-methylpyrimidine + ATP → 4-Amino-2-methyl-5-phosphomethylpyrimidine + ADP + H+  (cytosol)
   Genes: k141_14_132 or k141_36_34 or k141_36_9

64. Phosphomethylpyrimidine kinase (PMPK), EC 2.7.4.7
   4-Amino-2-methyl-5-phosphomethylpyrimidine + ATP → 2-Methyl-4-amino-5-hydroxymethylpyrimidine diphosphate + ADP  (cytosol)
   Genes: k141_14_132 or k141_36_34 or k141_36_9 or k141_3_72

65. 2-Methyl-4-amino-5-hydroxymethylpyrimidine diphosphatase (2MAHMP)
   2-Methyl-4-amino-5-hydroxymethylpyrimidine diphosphate + H2O → 4-Amino-2-methyl-5-phosphomethylpyrimidine + H+ + Phosphate  (cytosol)
   Genes: k141_14_233 or k141_52_27

66. Isochorismate synthase (ICHORS), EC 5.4.4.2
   Chorismate ⇌ Isochorismate  (cytosol)
   Genes: k141_14_183 or k141_14_184

67. Isochorismatase (ICHORT), EC 3.3.2.1
   H2O + Isochorismate → 2,3-Dihydro-2,3-dihydroxybenzoate + Pyruvate  (cytosol)

68. 2,3-dihydro-2,3-dihydroxybenzoate dehydrogenase (DHBD), EC 1.3.1.28
   2,3-Dihydro-2,3-dihydroxybenzoate + NAD+ ⇌ 2,3-Dihydroxybenzoate + H+ + NADH  (cytosol)
   Genes: k141_27_156

69. 2-succinyl-5-enolpyruvyl-6-hydroxy-3-cyclohexene-1-carboxylate synthase (SEPHCHCS), EC 2.2.1.9
   2-Oxoglutarate + H+ + Isochorismate → 2-succinyl-5-enolpyruvyl-6-hydroxy-3-cyclohexene-1-carboxylate + CO2  (cytosol)
   Genes: k141_14_183

70. 2-succinyl-6-hydroxy-2,4-cyclohexadiene 1-carboxylate synthase (SHCHCS3), EC 4.2.99.20
   2-succinyl-5-enolpyruvyl-6-hydroxy-3-cyclohexene-1-carboxylate → 2-Succinyl-6-hydroxy-2,4-cyclohexadiene-1-carboxylate + Pyruvate  (cytosol)
   Genes: k141_14_183

71. O-succinylbenzoate-CoA synthase (SUCBZS), EC 4.2.1.113
   2-Succinyl-6-hydroxy-2,4-cyclohexadiene-1-carboxylate → H2O + O-Succinylbenzoate  (cytosol)
   Genes: k141_14_181

72. O-succinylbenzoate-CoA ligase (SUCBZL), EC 6.2.1.26
   ATP + CoA + O-Succinylbenzoate → AMP + Diphosphate + O-Succinylbenzoyl-CoA  (cytosol)
   Genes: k141_14_186

73. 1,4-dihydroxy-2-napthoyl-CoA synthase (DHNCOAS)
   H+ + O-Succinylbenzoyl-CoA → 1,4-dihydroxy-2-napthoyl-CoA + H2O  (cytosol)
   Genes: k141_14_188

74. 1,4-dihydroxy-2-napthoyl-CoA thioesterase (DHNCOAT)
   1,4-dihydroxy-2-napthoyl-CoA + H2O → CoA + 1,4-Dihydroxy-2-naphthoate + H+  (cytosol)

75. Naphthoate synthase (NPHS), EC 4.1.3.36
   O-Succinylbenzoyl-CoA → CoA + 1,4-Dihydroxy-2-naphthoate  (cytosol)
   Genes: k141_14_188

76. 2-succinyl-6-hydroxy-2,4-cyclohexadiene 1-carboxylate synthase (SHCHCS2)
   Isochorismate + Succinate semialdehyde-thiamin diphosphate anion → 2-Succinyl-6-hydroxy-2,4-cyclohexadiene-1-carboxylate + Pyruvate + Thiamine diphosphate  (cytosol)
   Genes: k141_14_183

77. 2-oxoglutarate decarboxylase (OXGDC2), EC 4.1.1.71
   2-Oxoglutarate + H+ + Thiamine diphosphate → CO2 + Succinate semialdehyde-thiamin diphosphate anion  (cytosol)
   Genes: k141_14_183

78. Thiamin pyrophosphatase (TDP), EC 3.6.1.-, 3.6.1.15
   H2O + Thiamine diphosphate → H+ + Phosphate + Thiamin monophosphate  (cytosol)
   Genes: k141_14_23

79. 1-hydroxy-2-methyl-2-(E)-butenyl 4-diphosphate reductase (ipdp) (IPDPS), EC 1.17.1.2
   1-hydroxy-2-methyl-2-(E)-butenyl 4-diphosphate + H+ + NADH → H2O + Isopentenyl diphosphate + NAD+  (cytosol)
   Genes: k141_36_84

80. Lipoate-ATP adenylate transferase (LIPATPT), EC 2.7.7.63, 6.3.1.20
   ATP + Lipoate + H+ → Lipoyl-AMP + Diphosphate  (cytosol)
   Genes: k141_36_114

81. Lipoyl-adenylate protein ligase (LIPAMPL)
   Lipoyl-AMP → AMP + Lipoate (protein bound)  (cytosol)
   Genes: k141_27_16 or k141_36_114

82. L threonine kinase (LTHRK), EC 2.7.1.177
   ATP + L-Threonine → ADP + H+ + L-Threonine O-3-phosphate  (cytosol)
   Genes: k141_53_112

83. 3-methyl-2-oxobutanoate hydroxymethyltransferase (MOHMT), EC 2.1.2.11
   3-Methyl-2-oxobutanoate + H2O + 5,10-Methylenetetrahydrofolate → 2-Dehydropantoate + 5,6,7,8-Tetrahydrofolate  (cytosol)

84. 2-dehydropantoate 2-reductase (DPR), EC 1.1.1.169
   2-Dehydropantoate + H+ + NADPH → NADP+ + (R)-Pantoate  (cytosol)
   Genes: k141_42_122

85. NAD diphosphatase (NADDP), EC 3.6.1.22, 3.6.1.9
   H2O + NAD+ → AMP + 2 H+ + NMN  (cytosol)
   Genes: k141_9_69

86. Nicotinamide-nucleotide adenylyltransferase (NMNAT), EC 2.7.7.1, 2.7.7.18
   ATP + H+ + NMN → NAD+ + Diphosphate  (cytosol)
   Genes: k141_20_27

87. Nicotinamide-nucleotide amidase (NMNDA), EC 3.5.1.42
   H2O + NMN → Ammonium + Nicotinate D-ribonucleotide  (cytosol)
   Genes: k141_53_85

88. NAD kinase (NADK), EC 2.7.1.23
   ATP + NAD+ → ADP + H+ + NADP+  (cytosol)
   Genes: k141_47_45

89. NAD nucleosidase (NADN), EC 3.2.2.5, 3.2.2.6, 3.5.1.-
   H2O + NAD+ → ADPribose + H+ + Nicotinamide  (cytosol)

90. Nicotinamidase (NNAM), EC 3.5.1.19
   H2O + Nicotinamide → Nicotinate + Ammonium  (cytosol)
   Genes: k141_47_41 or k141_60_69

91. Nicotinic acid mononucleotide pyrophosphorylase (NAMNPP), EC 6.3.4.21
   ATP + H2O + Nicotinate + 5-Phospho-alpha-D-ribose 1-diphosphate → ADP + Nicotinate D-ribonucleotide + Phosphate + Diphosphate  (cytosol)
   Genes: k141_49_163

92. NAD synthase (nh3) (NADS1), EC 6.3.1.5, 6.3.5.1
   ATP + Deamino-NAD+ + Ammonium → AMP + H+ + NAD+ + Diphosphate  (cytosol)
   Genes: k141_49_162

93. PNCDC, EC 4.1.1.30
   H+ + N-Pantothenoylcysteine → CO2 + Pantetheine  (cytosol)
   Genes: k141_52_108

94. Quinolinate synthase (QULNS), EC 2.5.1.72
   Dihydroxyacetone phosphate + Iminoaspartate → 2 H2O + Phosphate + Quinolinate  (cytosol)

95. Nicotinate-nucleotide diphosphorylase (carboxylating) (NNDPR), EC 2.4.2.19
   2 H+ + 5-Phospho-alpha-D-ribose 1-diphosphate + Quinolinate → CO2 + Nicotinate D-ribonucleotide + Diphosphate  (cytosol)

96. Pyridoxine 5-phosphate phosphatase (PDXPP), EC 3.1.3.74
   H2O + Pyridoxine 5'-phosphate → Phosphate + Pyridoxine  (cytosol)
   Genes: k141_39_4

97. Pyridoxine kinase (PYDXNK), EC 2.7.1.35
   ATP + Pyridoxine → ADP + H+ + Pyridoxine 5'-phosphate  (cytosol)
   Genes: k141_36_34